Cardiolipin Biosynthesis CL(14:1(9Z)/15:0/20:1(13Z)/23:1(11Z)) (PW010811)

Organism: Saccharomyces cerevisiae S288C
Source: YMDB

Reactions of these enzymes among the pathway's metabolites
1. PA(14:1(9Z)/15:0) + Hydrogen Ion + Cytidine triphosphate => Pyrophosphate + CDP-DG(14:1(9Z)/15:0); enzyme: Phosphatidate cytidylyltransferase (CDS1), Phosphatidate cytidylyltransferase, mitochondrial (TAM41)
2. CDP-DG(14:1(9Z)/15:0) + Glycerol 3-phosphate => PGP(16:0/16:0) + Hydrogen Ion + Cytidine monophosphate; enzyme: CDP-diacylglycerol--glycerol-3-phosphate 3-phosphatidyltransferase (PGS1)
3. PGP(16:0/16:0) + water => phosphate + PG(16:0/16:0); enzyme: Phosphatidylglycerophosphatase GEP4, mitochondrial (GEP4)
4. PG(16:0/16:0) + CDP-DG(20:1(13Z)/23:1(11Z)) => Cytidine monophosphate + Hydrogen Ion + CL(14:1(9Z)/15:0/20:1(13Z)/23:1(11Z)); enzyme: Cardiolipin synthase (CRD1)
5. CL(14:1(9Z)/15:0/20:1(13Z)/23:1(11Z)) => 1-MLCL(0:0/16:0/16:0/16:0); enzyme: Cld1p (N1P9W4)
6. 2-MLCL(16:0/16:0/16:0/0:0) => CL(14:1(9Z)/15:0/20:1(13Z)/23:1(11Z)); enzyme: Taz1p (N1NWI7)

Proteins
Probable 1-acyl-sn-glycerol-3-phosphate acyltransferase (SLC1, YDL052C, P33333); Glycerol-3-phosphate O-acyltransferase 1 (GPT1, YBL011W, P32784); Glycerol-3-phosphate O-acyltransferase 2 (GPT2, YKR067W, P36148); Lysophospholipid acyltransferase (ALE1, YOR175C, Q08548); CDP-diacylglycerol--glycerol-3-phosphate 3-phosphatidyltransferase (PGS1, YCL004W, P25578); Phosphatidate cytidylyltransferase (CDS1, YBR029C, P38221); Cardiolipin synthase (CRD1, YDL142C, Q07560); Lipase 5 (TGL5, YOR081C, Q12043); Lipase 4 (TGL4, YKR089C, P36165); Phosphatidylglycerophosphatase GEP4, mitochondrial (GEP4, YHR100C, P38812); Taz1p (N1NWI7); Cld1p (N1P9W4); Mitochondrial distribution and morphology protein 35 (MDM35, YKL053C-A, O60200); Mitochondrial distribution and morphology protein 10 (MDM10, YAL010C, P18409); Maintenance of mitochondrial morphology protein 1 (MMM1, YLL006W, P41800); Mitochondrial distribution and morphology protein 34 (MDM34, YGL219C, P53083); Phosphatidate cytidylyltransferase, mitochondrial (TAM41, YGR046W, P53230); Protein UPS1, mitochondrial (UPS1, YLR193C, Q05776); Lysophosphatidic acid:oleoyl-CoA acyltransferase 1 (LOA1, YPR139C, Q06508); Mitochondrial distribution and morphology protein 12 (MDM12, YOL009C, Q92328)

Metabolites
Coenzyme A; Glycerol 3-phosphate; Pyrophosphate; LPA(16:0/0:0); Cytidine triphosphate; Palmityl-CoA; Dihydroxyacetone phosphate; Cytidine monophosphate; NADPH; NADP; hexadec-2-enoyl-CoA; palmitoyl-CoA; hydron; water; phosphate; PA(16:0/16:1(9Z)); CL(14:1(9Z)/15:0/20:1(13Z)/23:1(11Z)); 1-MLCL(0:0/16:0/16:0/16:0); 2-MLCL(16:0/16:0/16:0/0:0); CDP-DG(14:1(9Z)/15:0); CDP-DG(20:1(13Z)/23:1(11Z)); PA(14:1(9Z)/15:0); PGP(16:0/16:0); PG(16:0/16:0); Glycerone phosphate